Thiamine metabolism in Veillonella parvula DSM 2008
Subsystem of KBase model GCF_000024945.1, a genome-scale metabolic model of Veillonella parvula DSM 2008. It holds 6 reactions and 4 genes.
The model file names no subsystems; reactions are grouped by the subsystem or pathway that their identifiers have in BiGG, VMH, KEGG or MetaCyc, so a group may be only a fragment of its pathway.

1. ATP:4-amino-5-hydroxymethyl-2-methylpyrimidine 5-phosphotransferase, EC 2.7.1.49
   ATP + Toxopyrimidine <=> ADP + H+ + 4-Amino-5-phosphomethyl-2-methylpyrimidine  (cytosol)
   Genes: VPAR_RS01565
   KEGG R03471

2. ATP:4-amino-2-methyl-5-phosphomethylpyrimidine phosphotransferase, EC 2.7.4.7
   ATP + H+ + 4-Amino-5-phosphomethyl-2-methylpyrimidine <=> ADP + 4-Amino-2-methyl-5-diphosphomethylpyrimidine  (cytosol)
   Genes: VPAR_RS01565
   KEGG R04509

3. 2-methyl-4-amino-5-hydroxymethylpyrimidine-diphosphate:4-methyl-5-(2-phosphoethyl)-thiazole 2-methyl-4-aminopyridine-5-methenyltransferase, EC 2.5.1.3
   4-Methyl-5--2-phosphoethyl-thiazole + 4-Amino-2-methyl-5-diphosphomethylpyrimidine <=> PPi + Thiamine phosphate  (cytosol)
   Genes: VPAR_RS02315
   KEGG R03223

4. ATP:thiamin-phosphate phosphotransferase, EC 2.7.4.16
   ATP + H+ + Thiamine phosphate <=> ADP + TPP  (cytosol)
   Genes: VPAR_RS05265
   KEGG R00617

5. ATP:4-methyl-5-(2-hydroxyethyl)-thiazole 2-phosphotransferase, EC 2.7.1.50
   ATP + 4-Methyl-5--2-hydroxyethyl-thiazole <=> ADP + H+ + 4-Methyl-5--2-phosphoethyl-thiazole  (cytosol)
   Genes: VPAR_RS01570
   KEGG R04448

6. 1-Deoxy-D-xylulose-5-phosphate pyruvate-lyase (carboxylating), EC 2.2.1.7
   Pyruvate + H+ + Glyceraldehyde3-phosphate => CO2 + 1-deoxy-D-xylulose5-phosphate  (cytosol)
   KEGG R05636